Pathway: Novobiocin biosynthesis - Bacillus anthracis CDC 684
KEGG pathway bah00401
Organism: Bacillus anthracis CDC 684 (Prokaryotes > Bacteria > Bacilli > Bacillus)
Projected from a reference pathway through KEGG orthologs, so not all of it need apply to this organism.
Class: Metabolism > Biosynthesis of other secondary metabolites

Reactions:
  L-Tyrosine <=> 3-(4-Hydroxyphenyl)pyruvate. L-Tyrosine + 2-Oxoglutarate <=> 3-(4-Hydroxyphenyl)pyruvate + L-Glutamate (R00734, EC 2.6.1.1, 2.6.1.9). Catalysed by aspartate aminotransferase: aspB (BAMEG_3027); histidinol-phosphate aminotransferase: hisC1 (BAMEG_3054), hisC2 (BAMEG_1647).
  Prephenate => 3-(4-Hydroxyphenyl)pyruvate. Prephenate + NAD+ <=> 3-(4-Hydroxyphenyl)pyruvate + CO2 + NADH + H+ (R01728, EC 1.3.1.12). Catalysed by prephenate dehydrogenase: tyrA (BAMEG_1648).
